preQ0 biosynthesis in an organism or community that the file does not name
Subsystem of GCA_000018045.1 (dienerlab/2026_strain_course), a genome-scale metabolic model of an organism or community that the file does not name. It holds 5 reactions and 2 genes.

- H2O + GTP → 2 H+ + Formate + 7,8-Dihydroneopterin 3'-triphosphate in the cytosol. GTP 7,8-8,9-dihydrolase (EC 3.5.4.16), encoded by CP000822_1_527 or CP000822_1_785. KEGG R00424; MetaNetX MNXR100453.
- H2O + Formamidopyrimidine nucleoside triphosphate ⇌ H+ + Formate + 2,5-Diaminopyrimidine nucleoside triphosphate in the cytosol. formamidopyrimidine nucleoside triphosphate amidohydrolase (EC 3.5.4.16), encoded by CP000822_1_527 or CP000822_1_785. MetaNetX MNXR105382.
- 2,5-Diaminopyrimidine nucleoside triphosphate ⇌ 2,5-Diamino-6-(5'-triphosphoryl-3',4'-trihydroxy-2'-oxopentyl)- amino-4-oxopyrimidine in the cytosol. 2,5-Diaminopyrimidine nucleoside triphosphate mutase (EC 3.5.4.16), encoded by CP000822_1_527 or CP000822_1_785. KEGG R05048; MetaNetX MNXR105383.
- 2,5-Diamino-6-(5'-triphosphoryl-3',4'-trihydroxy-2'-oxopentyl)- amino-4-oxopyrimidine → H2O + 7,8-Dihydroneopterin 3'-triphosphate in the cytosol. 2-Amino-4-hydroxy-6-(erythro-1,2,3-trihydroxypropyl) dihydropteridine triphosphate hydrolase (EC 3.5.4.16), encoded by CP000822_1_527 or CP000822_1_785. KEGG R04639; MetaNetX MNXR105370.
- H2O + GTP → H+ + Formamidopyrimidine nucleoside triphosphate in the cytosol. GTP 8,9-hydrolase (EC 3.5.4.16), encoded by CP000822_1_527 or CP000822_1_785. MetaNetX MNXR105308.

Genes: CP000822_1_527, CP000822_1_785